Oscillatoria-nigro-viridis (paromita98/RECONSTRUCTION-OF-GENOME-SCALE-METABOLIC-MODEL): octane oxidation
Organism: an organism or community that the file does not name
56 reactions and 4 genes.

1. 2,5-dioxopentanoate:NADP+ 5-oxidoreductase, EC 1.2.1.3, 1.1.1.70
   H2O + NADP + 2,5-Dioxopentanoate <-> 2 H+ + 2-Oxoglutarate + NADPH  (cytosol)
   Genes: NC_019729_1_3263747_3262245 or NC_019729_1_6496397_6495135 or NC_019729_1_976207_977715

2. Acetaldehyde:NAD+ oxidoreductase, EC 1.2.1.3, 1.1.1.70
   H2O + NAD + Acetaldehyde -> 2 H+ + NADH + Acetate  (cytosol)
   Genes: NC_019729_1_3263747_3262245 or NC_019729_1_6496397_6495135 or NC_019729_1_976207_977715

3. 3-aminopropanal:NAD+ oxidoreductase, EC 1.2.1.3, 1.1.1.70
   2 H+ + NADH + beta-Alanine <-> H2O + NAD + 3-Aminopropanal  (cytosol)
   Genes: NC_019729_1_3263747_3262245 or NC_019729_1_6496397_6495135 or NC_019729_1_976207_977715

4. Butanoate:CoA ligase (AMP-forming), EC 6.2.1.3
   ATP + CoA + Butyrate -> PPi + H+ + AMP + Butyryl-CoA  (cytosol)

5. Palmitate:CoA ligase (AMP-forming), EC 6.2.1.3
   ATP + CoA + Palmitate -> PPi + H+ + AMP + Palmitoyl-CoA  (cytosol)

6. D-Glyceraldehyde:NAD+ oxidoreductase, EC 1.2.1.3, 1.1.1.70
   H2O + NAD + D-Glyceraldehyde -> 2 H+ + NADH + Glycerate  (cytosol)
   Genes: NC_019729_1_3263747_3262245 or NC_019729_1_6496397_6495135 or NC_019729_1_976207_977715

7. 4-Aminobutyraldehyde:NAD+ oxidoreductase, EC 1.2.1.3, 1.1.1.70
   H2O + NADP + 4-Aminobutanal -> 2 H+ + NADPH + GABA  (cytosol)
   Genes: NC_019729_1_3263747_3262245 or NC_019729_1_6496397_6495135 or NC_019729_1_976207_977715

8. 4-aminobutanal:NAD+ 1-oxidoreductase, EC 1.2.1.3, 1.1.1.70
   H2O + NAD + 4-Aminobutanal -> 2 H+ + NADH + GABA  (cytosol)
   Genes: NC_019729_1_3263747_3262245 or NC_019729_1_6496397_6495135 or NC_019729_1_976207_977715

9. Indole-3-acetaldehyde:NAD+ oxidoreductase, EC 1.2.1.3, 1.1.1.70
   H2O + NAD + Indoleacetaldehyde <-> 2 H+ + NADH + Indoleacetate  (cytosol)
   Genes: NC_019729_1_3263747_3262245 or NC_019729_1_6496397_6495135 or NC_019729_1_976207_977715

10. 2-Propyn-1-al:NAD+ oxidoreductase, EC 1.2.1.3, 1.1.1.70
   H2O + NAD + 2-Propyn-1-al <-> 2 H+ + NADH + Propynoate  (cytosol)
   Genes: NC_019729_1_3263747_3262245 or NC_019729_1_6496397_6495135 or NC_019729_1_976207_977715

11. D-Glucuronolactone:NAD+ oxidoreductase, EC 1.2.1.3, 1.1.1.70
   2 H2O + NAD + Glucurone -> 3 H+ + NADH + D-Glucarate  (cytosol)
   Genes: NC_019729_1_3263747_3262245 or NC_019729_1_6496397_6495135 or NC_019729_1_976207_977715

12. 4-Trimethylammoniobutanal:NAD+ 1-oxidoreductase, EC 1.2.1.47
   H2O + NAD + 4-Trimethylammoniobutanal <-> 2 H+ + NADH + gamma-butyrobetaine  (cytosol)
   Genes: NC_019729_1_3263747_3262245 or NC_019729_1_6496397_6495135 or NC_019729_1_976207_977715

13. 3,4-Dihydroxyphenylacetaldehyde:NAD+ oxidoreductase, EC 1.2.1.3, 1.1.1.70
   H2O + NAD + Protocatechuatealdehyde <-> 2 H+ + NADH + Homoprotocatechuate  (cytosol)
   Genes: NC_019729_1_3263756_3262269 or NC_019729_1_6496397_6495135 or NC_019729_1_976207_977715

14. (S)-Methylmalonate semialdehyde:NAD+ oxidoreductase, EC 1.2.1.3, 1.1.1.70
   H2O + NAD + 3-Oxo-2-methylpropanoate <-> 2 H+ + NADH + Methylmalonate  (cytosol)
   Genes: NC_019729_1_3263747_3262245 or NC_019729_1_6496397_6495135 or NC_019729_1_976207_977715

15. Imidazole acetaldehyde:NAD+ oxidoreductase, EC 1.2.1.3, 1.1.1.70
   H2O + NAD + Imidazole acetaldehyde <-> 2 H+ + NADH + 4-Imidazoleacetate  (cytosol)
   Genes: NC_019729_1_3263747_3262245 or NC_019729_1_6496397_6495135 or NC_019729_1_976207_977715

16. 3alpha,7alpha-Dihydroxy-5beta-cholestan-26-al:NAD+ oxidoreductase, EC 1.2.1.3, 1.1.1.70
   H2O + NAD + 3alpha,7alpha-Dihydroxy-5beta-cholestan-26-al <-> 2 H+ + NADH + 3alpha,7alpha-Dihydroxy-5beta-cholestanate  (cytosol)
   Genes: NC_019729_1_3263747_3262245 or NC_019729_1_6496397_6495135 or NC_019729_1_976207_977715

17. 3,4-Dihydroxymandelaldehyde:NAD+ oxidoreductase, EC 1.2.1.3, 1.1.1.70
   H2O + NAD + 3,4-Dihydroxymandelaldehyde <-> 2 H+ + NADH + Dihydroxymandelic acid  (cytosol)
   Genes: NC_019729_1_3263747_3262245 or NC_019729_1_6496397_6495135 or NC_019729_1_976207_977715

18. 3-Methoxy-4-hydroxyphenylglycolaldehyde:NAD+ oxidoreductase, EC 1.2.1.3, 1.1.1.70
   H2O + NAD + 3-Methoxy-4-hydroxyphenylglycolaldehyde <-> 2 H+ + NADH + Vanillylmandelic acid  (cytosol)
   Genes: NC_019729_1_3263747_3262245 or NC_019729_1_6496397_6495135 or NC_019729_1_976207_977715

19. 5-Hydroxyindoleacetaldehyde:NAD+ oxidoreductase, EC 1.2.1.3, 1.1.1.70
   H2O + NAD + 5-Hydroxyindoleacetaldehyde <-> 2 H+ + NADH + 5-Hydroxyindoleacetate  (cytosol)
   Genes: NC_019729_1_3263747_3262245 or NC_019729_1_6496397_6495135 or NC_019729_1_976207_977715

20. N4-Acetylaminobutanal:NAD+ oxidoreductase, EC 1.2.1.3, 1.1.1.70
   H2O + NAD + N4-Acetylaminobutanal <-> 2 H+ + NADH + 4-Acetamidobutanoate  (cytosol)
   Genes: NC_019729_1_3263747_3262245 or NC_019729_1_6496397_6495135 or NC_019729_1_976207_977715

21. Chloroacetaldehyde:NAD+ oxidoreductase, EC 1.2.1.3, 1.1.1.70
   H2O + NAD + 2-Chloroethanal <-> 2 H+ + NADH + Chloroacetic acid  (cytosol)
   Genes: NC_019729_1_3263747_3262245 or NC_019729_1_6496397_6495135 or NC_019729_1_976207_977715

22. Aldehyde:NAD+ oxidoreductase, EC 1.2.1.3, 1.1.1.70
   H2O + NAD + Perillaldehyde <-> 2 H+ + NADH + Perillic acid  (cytosol)
   Genes: NC_019729_1_3263747_3262245 or NC_019729_1_6496397_6495135 or NC_019729_1_976207_977715

23. FACOAL140(ISO), EC 6.2.1.3
   ATP + CoA + fa1 -> PPi + AMP + fa1coa  (cytosol)

24. FACOAL150(anteiso), EC 6.2.1.3
   ATP + CoA + fa4 -> PPi + AMP + fa4coa  (cytosol)

25. FACOAL150(ISO), EC 6.2.1.3
   ATP + CoA + fa3 -> PPi + AMP + fa3coa  (cytosol)

26. FACOAL160(ISO), EC 6.2.1.3
   ATP + CoA + fa6 -> PPi + AMP + fa6coa  (cytosol)

27. FACOAL170(anteiso), EC 6.2.1.3
   ATP + CoA + fa12 -> PPi + AMP + fa12coa  (cytosol)

28. FACOAL170(ISO), EC 6.2.1.3
   ATP + CoA + fa11 -> PPi + AMP + fa11coa  (cytosol)

29. acyl-coenzyme A ligase, EC 6.2.1.3
   ATP + CoA + Myristic acid -> PPi + H+ + AMP + Myristoyl-CoA  (cytosol)

30. fatty-acid-CoA ligase (decanoate transport via vectoral Co-A coupling), EC 6.2.1.3
   ATP [cytosol] + CoA [cytosol] + H+ [extracellular space] + Decanoate [extracellular space] -> PPi [cytosol] + 2 H+ [cytosol] + AMP [cytosol] + Decanoyl-CoA [cytosol]

31. fatty-acid-CoA ligase (dodecanoate transport via vectoral Co-A coupling), EC 6.2.1.3
   ATP [cytosol] + CoA [cytosol] + H+ [extracellular space] + ddca [extracellular space] -> PPi [cytosol] + 2 H+ [cytosol] + AMP [cytosol] + Lauroyl-CoA [cytosol]

32. fatty-acid-CoA ligase (tetradecanoate transport via vectoral Co-A coupling), EC 6.2.1.3
   ATP [cytosol] + CoA [cytosol] + H+ [extracellular space] + Myristic acid [extracellular space] -> PPi [cytosol] + 2 H+ [cytosol] + AMP [cytosol] + Myristoyl-CoA [cytosol]

33. fatty-acid-CoA ligase (tetradecenoate transport via vectoral Co-A coupling), EC 6.2.1.3
   ATP [cytosol] + CoA [cytosol] + H+ [extracellular space] + tetradecenoate [extracellular space] -> PPi [cytosol] + H+ [cytosol] + AMP [cytosol] + Tetradecenoyl-CoA [cytosol]

34. fatty-acid-CoA ligase (hexadecanoate transport via vectoral Co-A coupling), EC 6.2.1.3
   ATP [cytosol] + CoA [cytosol] + H+ [extracellular space] + Palmitate [extracellular space] -> PPi [cytosol] + 2 H+ [cytosol] + AMP [cytosol] + Palmitoyl-CoA [cytosol]

35. fatty-acid-CoA ligase (hexadecenoate transport via vectoral Co-A coupling), EC 6.2.1.3
   ATP [cytosol] + CoA [cytosol] + H+ [extracellular space] + hexadecenoate [extracellular space] -> PPi [cytosol] + H+ [cytosol] + AMP [cytosol] + Hexadecenoyl-CoA [cytosol]

36. fatty-acid-CoA ligase (octadecanoate transport via vectoral Co-A coupling), EC 6.2.1.3
   ATP [cytosol] + CoA [cytosol] + H+ [extracellular space] + ocdca [extracellular space] -> PPi [cytosol] + 2 H+ [cytosol] + AMP [cytosol] + strcoa [cytosol]

37. fatty-acid-CoA ligase (octadecenoate transport via vectoral Co-A coupling), EC 6.2.1.3
   ATP [cytosol] + CoA [cytosol] + H+ [extracellular space] + octadecenoate [extracellular space] -> PPi [cytosol] + H+ [cytosol] + AMP [cytosol] + Octadecenoyl-CoA [cytosol]

38. fatty-acid-CoA ligase (hexanoate transport via vectoral Co-A coupling), EC 6.2.1.3
   ATP [cytosol] + CoA [cytosol] + H+ [extracellular space] + Hexanoate [extracellular space] -> PPi [cytosol] + 2 H+ [cytosol] + AMP [cytosol] + Hexanoyl-CoA [cytosol]

39. fatty-acid-CoA ligase (octanoate transport via vectoral Co-A coupling), EC 6.2.1.3
   ATP [cytosol] + CoA [cytosol] + H+ [extracellular space] + octanoate [extracellular space] -> PPi [cytosol] + 2 H+ [cytosol] + AMP [cytosol] + Octanoyl-CoA [cytosol]

40. fatty-acid--CoA ligase (octadecynoate), EC 6.2.1.3
   ATP + CoA + octadecynoate -> PPi + AMP + Octadecynoyl-CoA  (cytosol)

41. acyl-coenzyme A ligase, EC 6.2.1.3
   ATP + CoA + ocdca -> PPi + H+ + AMP + strcoa  (cytosol)

42. acyl-coenzyme A ligase, EC 6.2.1.3
   ATP + CoA + ddca -> PPi + H+ + AMP + Lauroyl-CoA  (cytosol)

43. fatty-acid--CoA ligase (decanoate), peroxisomal, EC 6.2.1.3
   ATP + CoA + Decanoate -> PPi + H+ + AMP + Decanoyl-CoA  (cytosol)

44. 1-octanal dehydrogenase (NAD+), EC 1.2.1.3, 1.1.1.70
   H2O + NAD + octanal <-> 2 H+ + NADH + octanoate  (cytosol)
   Genes: NC_019729_1_3263747_3262245 or NC_019729_1_6496397_6495135 or NC_019729_1_976207_977715

45. octanoyl-CoA ligase, EC 6.2.1.3
   ATP + CoA + octanoate -> PPi + H+ + AMP + Octanoyl-CoA  (cytosol)

46. fatty aldehyde dehydrogenase, EC 1.2.1.3, 1.1.1.70
   H2O + NAD + 1-Octanal <-> 2 H+ + NADH + octanoate  (cytosol)
   Genes: NC_019729_1_3263747_3262245 or NC_019729_1_6496397_6495135 or NC_019729_1_976207_977715

47. fatty-acid--CoA ligase (Iso-C16:1), EC 6.2.1.3
   ATP + CoA + Fatty acid (Iso-C16:1) <-> PPi + H+ + AMP + Iso-C16:1 CoA  (cytosol)

48. fatty-acid--CoA ligase (anteiso-C17:1), EC 6.2.1.3
   ATP + CoA + Fatty acid (Anteiso-C17:1) <-> PPi + H+ + AMP + Anteiso-C17:1 CoA  (cytosol)

49. fatty-acid--CoA ligase (Iso-C17:1), EC 6.2.1.3
   ATP + CoA + Fatty acid (Iso-C17:1) <-> PPi + H+ + AMP + Iso-C17:1 CoA  (cytosol)

50. fatty-acid--CoA ligase (Iso-C14:0), EC 6.2.1.3
   ATP + CoA + fa1 -> PPi + AMP + Iso-C14:0 CoA  (cytosol)

51. fatty-acid--CoA ligase (anteiso-C15:0), EC 6.2.1.3
   ATP + CoA + fa4 -> PPi + AMP + Anteiso-C15:0 CoA  (cytosol)

52. fatty-acid--CoA ligase (Iso-C15:0), EC 6.2.1.3
   ATP + CoA + fa3 -> PPi + AMP + Iso-C15:0 CoA  (cytosol)

53. fatty-acid--CoA ligase (Iso-C16:0), EC 6.2.1.3
   ATP + CoA + fa6 -> PPi + AMP + Iso-C16:0 CoA  (cytosol)

54. fatty-acid--CoA ligase (Iso-C17:0), EC 6.2.1.3
   ATP + CoA + fa11 -> PPi + AMP + Iso-C17:0 CoA  (cytosol)

55. acyl coa transferase (c18:1(c9)), EC 6.2.1.3
   ATP + CoA + Oleate -> PPi + H+ + AMP + cis-octadec-9-enoyl-coa  (cytosol)

56. 3-Butyn-1-al:NAD+ oxidoreductase, EC 1.2.1.3, 1.1.1.70
   H2O + NAD + 3-Butyn-1-al <-> 2 H+ + NADH + 3-Butynoate  (cytosol)
   Genes: NC_019729_1_3263747_3262245 or NC_019729_1_6496397_6495135 or NC_019729_1_976207_977715